Fatty Acid Degradation in an organism or community that the file does not name
Subsystem of 1496.5996.PATRIC.KEGGprot.bhi (csbl/cdifficile_diet_interactions), a genome-scale metabolic model of an organism or community that the file does not name. It holds 8 reactions and 17 genes.
The model file names no subsystems; reactions are grouped by the subsystem or pathway that their identifiers have in BiGG, VMH, KEGG or MetaCyc, so a group may be only a fragment of its pathway.
The model names genes by KEGG entries, such as phy:AJ81_06075. These are probably homologs, not this organism's own genes.

- 1-Alcohol + NAD <-> RCHO + NADH + H+ in the cytosol. primary_alcohol:NAD+ oxidoreductase (EC 1.1.1.1, 1.1.1.71), encoded by phy:AJ81_06075 or pdc:CDIF630_03250 or pdc:CDIF630_03291 or cdf:CD630_03340 or toc:Toce_0214.
- H2O + NAD + RCHO <-> Fatty acid + NADH + 2 H+ in the cytosol. Aldehyde:NAD+ oxidoreductase (EC 1.2.1.3, 1.2.1.5), encoded by cdf:CD630_22060.
- Butyryl-CoA + FAD <-> FADH2 + Crotonyl-CoA in the cytosol. Butanoyl-CoA:oxygen 2-oxidoreductase (EC 1.3.3.6, 1.3.8.1, 1.3.99.-), encoded by acac:EYQ97_00785 or nth:Nther_1881 or ctc:CTC_01387 or psyt:DSAG12_01122 or fnu:FN1424 or cdf:CD630_10540.
- H2O + Crotonyl-CoA <-> (S)-3-Hydroxybutyryl-CoA in the cytosol. Probable Enoyl-Coa Hydratase/Isomerase (EC 4.2.1.-, 4.2.1.17, 4.2.1.55), encoded by cdc:CD196_0934 or pdc:CDIF630_00919.
- 2 Acetyl-CoA <-> Acetoacetyl-CoA + CoA in the cytosol. Acetyl-Coa C-Acyltransferase, Putative / 3-Ketoacyl-Coa Thiolase, Putative (EC 2.3.1.9), encoded by cdc:CD196_2517 or cdf:CD630_29700 or cdf:CD630_10590.
- (2E)-Dodecenoyl-CoA + FADH2 -> Lauroyl-CoA + FAD in the cytosol. Lauroyl-CoA:(acceptor) 2,3-oxidoreductase (EC 1.3.3.6, 1.3.99.-, 1.3.99.13), encoded by psyt:DSAG12_01122.
- (2E)-Octenoyl-CoA + FADH2 -> Octanoyl-CoA + FAD in the cytosol. Octanoyl-CoA:oxygen 2-oxidoreductase (EC 1.3.3.6, 1.3.99.-, 1.3.99.13), encoded by psyt:DSAG12_01122.
- (2E)-Decenoyl-CoA + FADH2 -> Decanoyl-CoA + FAD in the cytosol. Decanoyl-CoA:(acceptor) 2,3-oxidoreductase (EC 1.3.3.6, 1.3.99.-, 1.3.99.13), encoded by psyt:DSAG12_01122.